# Glycerophospholipid metabolism - Salmonella enterica subsp. enterica serovar Newport SL254
KEGG pathway see00564
Organism: Salmonella enterica subsp. enterica serovar Newport SL254 (Prokaryotes > Bacteria > Enterobacteria > Salmonella)
Derived from the reference map by orthology, which does not show that the pathway is active here.
Class: Metabolism > Lipid metabolism

[Reactions]
sn-Glycerol 3-phosphate <=> Glycerone phosphate. sn-Glycerol 3-phosphate + NAD+ <=> Glycerone phosphate + NADH + H+ (R00842, EC 1.1.1.94). Catalysed by glycerol-3-phosphate dehydrogenase (NAD(P)+): SNSL254_A3980.
sn-Glycerol 3-phosphate <=> Glycerone phosphate. sn-Glycerol 3-phosphate + NADP+ <=> Glycerone phosphate + NADPH + H+ (R00844, EC 1.1.1.94). Catalysed by glycerol-3-phosphate dehydrogenase (NAD(P)+): SNSL254_A3980.
sn-Glycerol 3-phosphate <=> Glycerone phosphate. sn-Glycerol 3-phosphate + FAD <=> Glycerone phosphate + FADH2 (R00848, EC 1.1.5.3). Catalysed by glycerol-3-phosphate dehydrogenase: SNSL254_A3793; glycerol-3-phosphate dehydrogenase subunit B: glpB (SNSL254_A2470); glycerol-3-phosphate dehydrogenase subunit C: glpC (SNSL254_A2471).

[Other genes on the map]
glpA (SNSL254_A2469): glycerol-3-phosphate dehydrogenase, anaerobic,

[Modules complete in this genome]
Phosphatidylethanolamine (PE) biosynthesis, PA => PS => PE (M00093)
